Shewanella_sp_S7_bc7_testmultiplegenomes (TheMEMOLab/SalmonMicrobialGenomeAtlas_SMGA): Ubiquinone and other terpenoid-quinone biosynthesis
Organism: Shewanella sp. S7
22 reactions and 16 genes.

1. oxidoreductase
   2-Octaprenyl-3-methyl-6-methoxy-1,4-benzoquinone + Nicotinamide adenine dinucleotide phosphate - reduced + O2 => Water + Nicotinamide adenine dinucleotide phosphate + 2-Octaprenyl-3-methyl-5-hydroxy-6-methoxy-1,4-benzoquinone  (cytosol)
   Genes: Shewanella_sp._S7_bc7__testmultiplegenomes.RAST.CDS.1435

2. 3-demethylubiquinone-9 3-o-methyltransferase
   S-Adenosyl-L-methionine + 2-Octaprenyl-3-methyl-5-hydroxy-6-methoxy-1,4-benzoquinone <=> S-Adenosyl-L-homocysteine + Ubiquinone-8  (cytosol)
   Genes: Shewanella_sp._S7_bc7__testmultiplegenomes.RAST.CDS.410 or Shewanella_sp._S7_bc7__testmultiplegenomes.RAST.CDS.410

3. Chorismate pyruvate lyase, EC 4.1.3.40
   chorismate => 4-hydroxybenzoate + Pyruvate  (cytosol)
   Genes: Shewanella_sp._S7_bc7__testmultiplegenomes.RAST.CDS.2724

4. Hydroxybenzoate octaprenyltransferase, EC 2.5.1.39
   4-hydroxybenzoate + all-trans-Octaprenyl diphosphate => 3-Octaprenyl-4-hydroxybenzoate + Diphosphate  (cytosol)
   Genes: Shewanella_sp._S7_bc7__testmultiplegenomes.RAST.CDS.2000

5. Octaprenyl-hydroxybenzoate decarboxylase, EC 4.1.1.98
   3-Octaprenyl-4-hydroxybenzoate + proton => 2-Octaprenylphenol + Carbon dioxide  (cytosol)
   Genes: Shewanella_sp._S7_bc7__testmultiplegenomes.RAST.CDS.1970

6. R04987
   2-Octaprenylphenol + proton + Nicotinamide adenine dinucleotide phosphate - reduced + O2 => 2-Octaprenyl-6-hydroxyphenol + Water + Nicotinamide adenine dinucleotide phosphate  (cytosol)
   Genes: Shewanella_sp._S7_bc7__testmultiplegenomes.RAST.CDS.1791

7. 2-octaprenyl-6-hydroxyphenol methylase, EC 2.1.1.222
   2-Octaprenyl-6-hydroxyphenol + S-Adenosyl-L-methionine => 2-Octaprenyl-6-methoxyphenol + S-Adenosyl-L-homocysteine + proton  (cytosol)
   Genes: Shewanella_sp._S7_bc7__testmultiplegenomes.RAST.CDS.410 or Shewanella_sp._S7_bc7__testmultiplegenomes.RAST.CDS.410

8. 2-octaprenyl-6-methoxyphenol hydroxylase (anaerobic)
   2-Octaprenyl-6-methoxyphenol + 2 ATP + 3 Water + Nicotinamide adenine dinucleotide => 2-Octaprenyl-6-methoxy-1,4-benzoquinol + 2 ADP + 3 proton + Nicotinamide adenine dinucleotide - reduced + 2 hydrogenphosphate  (cytosol)

9. 2-Octaprenyl-6-methoxy-benzoquinol methylase, EC 2.1.1.201
   2-Octaprenyl-6-methoxy-1,4-benzoquinol + S-Adenosyl-L-methionine => 2-Octaprenyl-3-methyl-6-methoxy- 1,4-benzoquinol + S-Adenosyl-L-homocysteine + proton  (cytosol)
   Genes: Shewanella_sp._S7_bc7__testmultiplegenomes.RAST.CDS.3041

10. 2-Octaprenyl-3-methyl-6-methoxy-1,4-benzoquinol hydroxylase (anaerobic)
   2-Octaprenyl-3-methyl-6-methoxy- 1,4-benzoquinol + 2 ATP + 3 Water + Nicotinamide adenine dinucleotide => 2-Octaprenyl-3-methyl-5-hydroxy-6-methoxy-1,4-benzoquinol + 2 ADP + 3 proton + Nicotinamide adenine dinucleotide - reduced + 2 hydrogenphosphate  (cytosol)

11. 3-Dimethylubiquinonol 3-methyltransferase, EC 2.1.1.64
   2-Octaprenyl-3-methyl-5-hydroxy-6-methoxy-1,4-benzoquinol + S-Adenosyl-L-methionine => S-Adenosyl-L-homocysteine + proton + Ubiquinol-8  (cytosol)
   Genes: Shewanella_sp._S7_bc7__testmultiplegenomes.RAST.CDS.410

12. rxn03396
   2-Octaprenyl-6-methoxyphenol + Nicotinamide adenine dinucleotide phosphate - reduced + O2 => 2-Octaprenyl-6-methoxy-1,4-benzoquinone + Water + proton + Nicotinamide adenine dinucleotide phosphate  (cytosol)
   Genes: Shewanella_sp._S7_bc7__testmultiplegenomes.RAST.CDS.1792

13. 2-Octaprenylphenol hydroxylase (anaerobic)
   2-Octaprenylphenol + 2 ATP + 3 Water + Nicotinamide adenine dinucleotide => 2-Octaprenyl-6-hydroxyphenol + 2 ADP + 3 proton + Nicotinamide adenine dinucleotide - reduced + 2 hydrogenphosphate  (cytosol)

14. isochorismate synthase, EC 5.4.4.2
   chorismate <=> Isochorismate  (cytosol)
   Genes: Shewanella_sp._S7_bc7__testmultiplegenomes.RAST.CDS.2524

15. 2-succinyl-5-enolpyruvyl-6-hydroxy-3-cyclohexene-1-carboxylic-acid synthase
   2-Oxoglutarate + proton + Isochorismate => 2-Succinyl-5-enolpyruvyl-6-hydroxy-3-cyclohexene-1-carboxylate + Carbon dioxide  (cytosol)
   Genes: Shewanella_sp._S7_bc7__testmultiplegenomes.RAST.CDS.2335

16. 2-succinyl-6-hydroxy-2,4-cyclohexadiene-1-carboxylate synthase, EC 4.2.99.20
   2-Succinyl-5-enolpyruvyl-6-hydroxy-3-cyclohexene-1-carboxylate => 2-Succinyl-6-hydroxy-2,4-cyclohexadiene-1-carboxylate + Pyruvate  (cytosol)
   Genes: Shewanella_sp._S7_bc7__testmultiplegenomes.RAST.CDS.2336

17. O-succinylbenzoate-CoA synthase, EC 4.2.1.113
   2-Succinyl-6-hydroxy-2,4-cyclohexadiene-1-carboxylate => Water + o-Succinylbenzoate  (cytosol)
   Genes: Shewanella_sp._S7_bc7__testmultiplegenomes.RAST.CDS.2337

18. o-succinylbenzoate-CoA ligase, EC 6.2.1.26
   ATP + Coenzyme A + o-Succinylbenzoate => AMP + Diphosphate + O-Succinylbenzoyl-CoA  (cytosol)
   Genes: Shewanella_sp._S7_bc7__testmultiplegenomes.RAST.CDS.2339 or Shewanella_sp._S7_bc7__testmultiplegenomes.RAST.CDS.2338

19. 1,4-dihydroxy-2-naphthoyl-CoA synthase
   proton + O-Succinylbenzoyl-CoA => 1,4-Dihydroxy-2-naphthoyl-CoA + Water  (cytosol)
   Genes: Shewanella_sp._S7_bc7__testmultiplegenomes.RAST.CDS.2567

20. naphthoate synthase, EC 4.1.3.36
   O-Succinylbenzoyl-CoA => Coenzyme A + 1,4-Dihydroxy-2-naphthoate  (cytosol)
   Genes: Shewanella_sp._S7_bc7__testmultiplegenomes.RAST.CDS.2567

21. 1,4-dihydroxy-2-naphthoate octaprenyltransferase, EC 2.5.1.74
   1,4-Dihydroxy-2-naphthoate + proton + all-trans-Octaprenyl diphosphate => 2-Demethylmenaquinol 8 + Carbon dioxide + Diphosphate  (cytosol)
   Genes: Shewanella_sp._S7_bc7__testmultiplegenomes.RAST.CDS.973

22. S-adenosylmethione:2-demthylmenaquinole methyltransferase (menaquinone 8), EC 2.1.1.163
   2-Demethylmenaquinol 8 + S-Adenosyl-L-methionine => S-Adenosyl-L-homocysteine + proton + Menaquinol 8  (cytosol)
   Genes: Shewanella_sp._S7_bc7__testmultiplegenomes.RAST.CDS.3041

Genes: Shewanella_sp._S7_bc7__testmultiplegenomes.RAST.CDS.1435, Shewanella_sp._S7_bc7__testmultiplegenomes.RAST.CDS.3041, Shewanella_sp._S7_bc7__testmultiplegenomes.RAST.CDS.2724, Shewanella_sp._S7_bc7__testmultiplegenomes.RAST.CDS.973, Shewanella_sp._S7_bc7__testmultiplegenomes.RAST.CDS.2567, Shewanella_sp._S7_bc7__testmultiplegenomes.RAST.CDS.410, Shewanella_sp._S7_bc7__testmultiplegenomes.RAST.CDS.2000, Shewanella_sp._S7_bc7__testmultiplegenomes.RAST.CDS.2524, Shewanella_sp._S7_bc7__testmultiplegenomes.RAST.CDS.1791, Shewanella_sp._S7_bc7__testmultiplegenomes.RAST.CDS.1970, Shewanella_sp._S7_bc7__testmultiplegenomes.RAST.CDS.1792, Shewanella_sp._S7_bc7__testmultiplegenomes.RAST.CDS.2335, Shewanella_sp._S7_bc7__testmultiplegenomes.RAST.CDS.2336, Shewanella_sp._S7_bc7__testmultiplegenomes.RAST.CDS.2339, Shewanella_sp._S7_bc7__testmultiplegenomes.RAST.CDS.2338, Shewanella_sp._S7_bc7__testmultiplegenomes.RAST.CDS.2337